Path2Models BMID000000142762: Novobiocin biosynthesis
Organism: Neisseria meningitidis serogroup C (strain 8013)
2 reactions and 3 genes.
The model assigns no subsystems; reactions are grouped by the KEGG pathway of their KEGG reaction, so a group may be only a fragment of its pathway. Arrows are two-way because the pipeline did not curate directions.

1. L-tyrosine:2-oxoglutarate aminotransferase (MNXR32524_i), EC 2.6.1.1, 2.6.1.5, 2.6.1.57, 2.6.1.9
   2-oxoglutarate + L-tyrosine zwitterion <-> 3-(4-hydroxyphenyl)pyruvate + L-glutamate  (intracellular)
   Genes: NMV_0802 or NMV_0692
   KEGG R00734

2. Prephenate:NAD+ oxidoreductase(decarboxylating) (MNXR4402_i), EC 1.3.1.12, 1.3.1.43, 1.3.1.52
   prephenate + NAD(+) <-> NADH(2-) + CO(2) + 3-(4-hydroxyphenyl)pyruvate  (intracellular)
   Genes: NMV_0483
   KEGG R01728